Path2Models BMID000000141330: D-Alanine metabolism
Organism: Aromatoleum aromaticum (strain EbN1)
3 reactions and 6 genes.
The model assigns no subsystems; reactions are grouped by the KEGG pathway of their KEGG reaction, so a group may be only a fragment of its pathway. Arrows are two-way because the pipeline did not curate directions.

1. D-alanine:D-alanine ligase (ADP-forming), EC 6.3.2.4
   H(+) + D-alanyl-D-alanine + ADP + phosphate <-> 2 D-alanine zwitterion + ATP  (intracellular)
   Genes: ebA1442 or MetaCyc_GJTA_809_MONOMER

2. D-Alanine:2-oxoglutarate aminotransferase, EC 2.6.1.21
   pyruvate + D-glutamate <-> D-alanine zwitterion + 2-oxoglutarate  (intracellular)
   Genes: ebA3046 or MetaCyc_GJTA_1740_MONOMER

3. alanine racemase, EC 5.1.1.1
   D-alanine zwitterion <-> L-alanine zwitterion  (intracellular)
   Genes: ebA3534 or MetaCyc_GJTA_2007_MONOMER

Genes: ebA1442, MetaCyc_GJTA_809_MONOMER, ebA3046, MetaCyc_GJTA_1740_MONOMER, ebA3534, MetaCyc_GJTA_2007_MONOMER